Nucleotide interconversion in Mycoplasmoides genitalium G37
Subsystem of iPS189 (cdanielmachado/carveme_paper), a genome-scale metabolic model of Mycoplasmoides genitalium G37. It holds 3 reactions and 3 genes.
The model file names no subsystems; reactions are grouped by the subsystem or pathway that their identifiers have in BiGG, VMH, KEGG or MetaCyc, so a group may be only a fragment of its pathway.

1. uridylate kinase (dUMP), EC 2.7.4.4
   ATP + dUMP ⇌ ADP + dUDP  (cytoplasm)
   Genes: MG330 and MG434

2. uridylate kinase (UMP)
   ATP + UMP → ADP + UDP  (cytoplasm)
   Genes: MG330 and MG434

3. cytidine kinase (ITP)
   Cytidine + ITP → H+ + CMP + IDP  (cytoplasm)
   Genes: MG382

Genes: MG330, MG434, MG382